bin.1.orig (franciscozorrilla/metaGEM): Nucleotide Salvage Pathway
Organism: an organism or community that the file does not name
53 reactions and 19 genes.
The model file names no subsystems; reactions are grouped by the subsystem or pathway that their identifiers have in BiGG, VMH, KEGG or MetaCyc, so a group may be only a fragment of its pathway.

1. Adenine deaminase, EC 3.5.4.2
   Adenine + H+ + H2O → Hypoxanthine + Ammonium  (cytosol)
   Genes: NODE_710_length_4754_cov_2_844009

2. Hypoxanthine dehydrogenase, EC 1.17.1.4
   H2O + Hypoxanthine + NAD+ → H+ + NADH + Xanthine  (cytosol)
   Genes: NODE_311_length_8685_cov_2_861993

3. Xanthine dehydrogenase, EC 1.17.1.4
   H2O + NAD+ + Xanthine → H+ + NADH + Urate  (cytosol)
   Genes: NODE_311_length_8685_cov_2_861993

4. Hypoxanthine phosphoribosyltransferase (Hypoxanthine), EC 2.4.2.8
   Hypoxanthine + 5-Phospho-alpha-D-ribose 1-diphosphate → IMP + Diphosphate  (cytosol)
   Genes: NODE_1121_length_3417_cov_2_220405

5. Adenylate kinase, EC 2.7.4.3
   AMP + ATP ⇌ 2 ADP  (cytosol)
   Genes: NODE_9087_length_1013_cov_2_789144

6. Adentylate kinase (GTP), EC 2.7.4.4
   AMP + GTP ⇌ ADP + GDP  (cytosol)
   Genes: NODE_9087_length_1013_cov_2_789144

7. Adentylate kinase (ITP)
   AMP + ITP ⇌ ADP + IDP  (cytosol)
   Genes: NODE_9087_length_1013_cov_2_789144

8. ADPribose diphosphatase, EC 3.6.1.13
   ADPribose + H2O → AMP + 2 H+ + Alpha-D-Ribose 5-phosphate  (cytosol)
   Genes: NODE_5310_length_1345_cov_2_625581

9. ATP:cytidine 5'-phosphotransferase, EC 2.7.1.48
   ATP + Cytidine → ADP + CMP + H+  (cytosol)

10. Cytidylate kinase (CMP), EC 2.7.4.25
   ATP + CMP ⇌ ADP + CDP  (cytosol)
   Genes: NODE_3667_length_1648_cov_2_430006

11. Ribonucleoside-diphosphate reductase (CDP), EC 1.17.4.1
   CDP + Reduced thioredoxin → DCDP + H2O + Oxidized thioredoxin  (cytosol)
   Genes: NODE_1375_length_3008_cov_2_492381

12. Cytidylate kinase (dCMP), EC 2.7.4.25
   ATP + DCMP ⇌ ADP + DCDP  (cytosol)
   Genes: NODE_3667_length_1648_cov_2_430006

13. Deoxyadenylate kinase, EC 2.7.4.3
   ATP + DAMP ⇌ ADP + DADP  (cytosol)
   Genes: NODE_9087_length_1013_cov_2_789144

14. Deoxyguanylate kinase (dGMP:ATP), EC 2.7.4.8
   ATP + DGMP ⇌ ADP + DGDP  (cytosol)
   Genes: NODE_2629_length_1975_cov_1_946875

15. Nucleoside-diphosphate kinase (ATP:UDP), EC 2.7.4.6
   ATP + UDP ⇌ ADP + UTP  (cytosol)

16. Ribonucleoside triphosphate reductase  UTP, EC 1.17.4.2
   Reduced thioredoxin + UTP → DUTP + H2O + Oxidized thioredoxin  (cytosol)
   Genes: NODE_1812_length_2485_cov_2_120576 or NODE_2841_length_1891_cov_2_141068

17. DUTP diphosphatase, EC 3.6.1.23
   DUTP + H2O → DUMP + H+ + Diphosphate  (cytosol)
   Genes: NODE_2841_length_1891_cov_2_141068

18. 5'-nucleotidase (dUMP), EC 3.1.3.89
   DUMP + H2O → Deoxyuridine + Phosphate  (cytosol)
   Genes: NODE_7098_length_1154_cov_1_579618

19. Deoxyuridine phosphorylase, EC 2.4.2.4
   Deoxyuridine + Phosphate ⇌ 2-Deoxy-D-ribose 1-phosphate + Uracil  (cytosol)
   Genes: NODE_6658_length_1194_cov_1_840211

20. Purine-nucleoside phosphorylase (Deoxyguanosine), EC 2.4.2.4
   Deoxyguanosine + Phosphate ⇌ 2-Deoxy-D-ribose 1-phosphate + Guanine  (cytosol)

21. Thymidine phosphorylase, EC 2.4.2.4
   Phosphate + Thymidine ⇌ 2-Deoxy-D-ribose 1-phosphate + Thymine  (cytosol)
   Genes: NODE_6658_length_1194_cov_1_840211

22. Guanine phosphoribosyltransferase, EC 2.4.2.8
   Guanine + 5-Phospho-alpha-D-ribose 1-diphosphate → GMP + Diphosphate  (cytosol)
   Genes: NODE_1121_length_3417_cov_2_220405

23. Guanylate kinase (GMP:ATP), EC 2.7.4.8
   ATP + GMP ⇌ ADP + GDP  (cytosol)
   Genes: NODE_2629_length_1975_cov_1_946875

24. Pyrimidine-nucleoside phosphorylase (uracil), EC 2.4.2.3
   Phosphate + Uridine ⇌ Alpha-D-Ribose 1-phosphate + Uracil  (cytosol)
   Genes: NODE_6658_length_1194_cov_1_840211

25. Thymidylate synthase, EC 2.1.1.45
   DUMP + 5,10-Methylenetetrahydrofolate → 7,8-Dihydrofolate + DTMP  (cytosol)
   Genes: NODE_2216_length_2195_cov_1_726168 or NODE_4609_length_1458_cov_2_483963

26. DTMP kinase, EC 2.7.4.9
   ATP + DTMP ⇌ ADP + DTDP  (cytosol)
   Genes: NODE_2582_length_1996_cov_3_142195

27. Nucleoside-diphosphate kinase (ATP:dTDP), EC 2.7.4.6
   ATP + DTDP ⇌ ADP + DTTP  (cytosol)

28. 5'-nucleotidase (dTMP), EC 3.1.3.89
   DTMP + H2O → Phosphate + Thymidine  (cytosol)
   Genes: NODE_7098_length_1154_cov_1_579618

29. Uridylate kinase (dUMP), EC 2.7.4.9
   ATP + DUMP ⇌ ADP + DUDP  (cytosol)
   Genes: NODE_2582_length_1996_cov_3_142195 or NODE_3667_length_1648_cov_2_430006

30. Nucleoside-diphosphate kinase (ATP:dUDP), EC 2.7.4.6
   ATP + DUDP ⇌ ADP + DUTP  (cytosol)

31. Ribonucleoside-triphosphate reductase (UTP) (flavodoxin)
   UTP + Flavodoxin (reduced) - obsolete → DUTP + H2O + Flavodoxin (oxidized) - obsolete  (cytosol)
   Genes: NODE_1812_length_2485_cov_2_120576 or (NODE_1812_length_2485_cov_2_120576 and NODE_8550_length_1046_cov_2_631685)

32. Ribonucleoside-triphosphate reductase (UTP) (flavodoxin)
   2 Flavodoxin reduced + 2 H+ + UTP → DUTP + 2 Flavodoxin semi oxidized + H2O  (cytosol)
   Genes: NODE_1812_length_2485_cov_2_120576 or (NODE_1812_length_2485_cov_2_120576 and NODE_8550_length_1046_cov_2_631685)

33. Nicotinate-nucleotide adenylyltransferase, EC 2.7.7.18
   ATP + H+ + Nicotinate D-ribonucleotide ⇌ Deamino-NAD+ + Diphosphate  (cytosol)
   Genes: NODE_3780_length_1622_cov_2_361200 or NODE_5452_length_1329_cov_1_641287

34. 5'-nucleotidase (dIMP)
   DIMP + H2O → Deoxyinosine + Phosphate  (cytosol)
   Genes: NODE_7098_length_1154_cov_1_579618

35. 5'-nucleotidase (dCMP), EC 3.1.3.89
   DCMP + H2O → Deoxycytidine + Phosphate  (cytosol)
   Genes: NODE_7098_length_1154_cov_1_579618

36. 5'-nucleotidase (dAMP), EC 3.1.3.89
   DAMP + H2O → Deoxyadenosine + Phosphate  (cytosol)
   Genes: NODE_7098_length_1154_cov_1_579618

37. 5'-nucleotidase (AMP), EC 3.1.3.5
   AMP + H2O → Adenosine + Phosphate  (cytosol)

38. Adenosine kinase, EC 2.7.1.74
   Adenosine + ATP → ADP + AMP + H+  (cytosol)
   Genes: NODE_9087_length_1013_cov_2_789144

39. 5'-nucleotidase (dGMP), EC 3.1.3.89
   DGMP + H2O → Deoxyguanosine + Phosphate  (cytosol)
   Genes: NODE_7098_length_1154_cov_1_579618

40. Ribonucleoside-diphosphate reductase (ADP), EC 1.17.4.1
   ADP + Reduced thioredoxin → DADP + H2O + Oxidized thioredoxin  (cytosol)
   Genes: NODE_1375_length_3008_cov_2_492381

41. Ribonucleoside-diphosphate reductase (GDP), EC 1.17.4.1
   GDP + Reduced thioredoxin → DGDP + H2O + Oxidized thioredoxin  (cytosol)
   Genes: NODE_1375_length_3008_cov_2_492381

42. Ribonucleoside-diphosphate reductase (UDP), EC 1.17.4.1
   Reduced thioredoxin + UDP → DUDP + H2O + Oxidized thioredoxin  (cytosol)
   Genes: NODE_1375_length_3008_cov_2_492381

43. Ribonucleoside triphosphate reductase  ATP, EC 1.17.4.2
   ATP + Reduced thioredoxin → DATP + H2O + Oxidized thioredoxin  (cytosol)
   Genes: NODE_1812_length_2485_cov_2_120576 or NODE_2841_length_1891_cov_2_141068

44. Ribonucleoside-triphosphate reductase (ATP) (flavodoxin)
   ATP + Flavodoxin (reduced) - obsolete → DATP + H2O + Flavodoxin (oxidized) - obsolete  (cytosol)
   Genes: NODE_1812_length_2485_cov_2_120576 or (NODE_1812_length_2485_cov_2_120576 and NODE_8550_length_1046_cov_2_631685)

45. Ribonucleoside-triphosphate reductase (ATP) (flavodoxin)
   ATP + 2 Flavodoxin reduced + 2 H+ → DATP + 2 Flavodoxin semi oxidized + H2O  (cytosol)
   Genes: NODE_1812_length_2485_cov_2_120576 or (NODE_1812_length_2485_cov_2_120576 and NODE_8550_length_1046_cov_2_631685)

46. Ribonucleoside triphosphate reductase  GTP, EC 1.17.4.2
   GTP + Reduced thioredoxin → DGTP + H2O + Oxidized thioredoxin  (cytosol)
   Genes: NODE_1812_length_2485_cov_2_120576 or NODE_2841_length_1891_cov_2_141068

47. Nucleoside triphosphate tripolyhydrolase, EC 3.1.5.1
   DGTP + H2O → Deoxyguanosine + Inorganic triphosphate  (cytosol)
   Genes: NODE_2422_length_2082_cov_1_871238

48. Ribonucleoside-triphosphate reductase (GTP) (flavodoxin)
   GTP + Flavodoxin (reduced) - obsolete → DGTP + H2O + Flavodoxin (oxidized) - obsolete  (cytosol)
   Genes: NODE_1812_length_2485_cov_2_120576 or (NODE_1812_length_2485_cov_2_120576 and NODE_8550_length_1046_cov_2_631685)

49. Ribonucleoside-triphosphate reductase (GTP) (flavodoxin)
   2 Flavodoxin reduced + GTP + 2 H+ → DGTP + 2 Flavodoxin semi oxidized + H2O  (cytosol)
   Genes: NODE_1812_length_2485_cov_2_120576 or (NODE_1812_length_2485_cov_2_120576 and NODE_8550_length_1046_cov_2_631685)

50. Ribonucleoside triphosphate reductase  CTP, EC 1.17.4.2
   CTP + Reduced thioredoxin → DCTP + H2O + Oxidized thioredoxin  (cytosol)
   Genes: NODE_1812_length_2485_cov_2_120576 or NODE_2841_length_1891_cov_2_141068

51. Ribonucleoside-triphosphate reductase (CTP) (flavodoxin)
   CTP + Flavodoxin (reduced) - obsolete → DCTP + H2O + Flavodoxin (oxidized) - obsolete  (cytosol)
   Genes: NODE_1812_length_2485_cov_2_120576 or (NODE_1812_length_2485_cov_2_120576 and NODE_8550_length_1046_cov_2_631685)

52. Ribonucleoside-triphosphate reductase (CTP) (flavodoxin)
   CTP + 2 Flavodoxin reduced + 2 H+ → DCTP + 2 Flavodoxin semi oxidized + H2O  (cytosol)
   Genes: NODE_1812_length_2485_cov_2_120576 or (NODE_1812_length_2485_cov_2_120576 and NODE_8550_length_1046_cov_2_631685)

53. UMP kinase, EC 2.7.4.4
   ATP + UMP ⇌ ADP + UDP  (cytosol)
   Genes: NODE_3667_length_1648_cov_2_430006

Genes: NODE_710_length_4754_cov_2_844009, NODE_9087_length_1013_cov_2_789144, NODE_5310_length_1345_cov_2_625581, NODE_3667_length_1648_cov_2_430006, NODE_2629_length_1975_cov_1_946875, NODE_2582_length_1996_cov_3_142195, NODE_6658_length_1194_cov_1_840211, NODE_2841_length_1891_cov_2_141068, NODE_1121_length_3417_cov_2_220405, NODE_311_length_8685_cov_2_861993, NODE_3780_length_1622_cov_2_361200, NODE_5452_length_1329_cov_1_641287, NODE_7098_length_1154_cov_1_579618, NODE_2422_length_2082_cov_1_871238, NODE_1375_length_3008_cov_2_492381, NODE_1812_length_2485_cov_2_120576, NODE_8550_length_1046_cov_2_631685, NODE_2216_length_2195_cov_1_726168, NODE_4609_length_1458_cov_2_483963